Path2Models BMID000000141444: Geraniol degradation
Organism: Bacteroides fragilis (strain ATCC 25285 / NCTC 9343)
2 reactions and 2 genes.
The model assigns no subsystems; reactions are grouped by the KEGG pathway of their KEGG reaction, so a group may be only a fragment of its pathway. Arrows are two-way because the pipeline did not curate directions.

- FADH2 + (2E)-5-methylhexa-2,4-dienoyl-CoA <-> 5-methylhex-4-enoyl-CoA + FAD in the intracellular. R08092 (EC 1.3.99.-), encoded by BF3204. KEGG R08092.
- H2O + cis-geranoyl-CoA(4-) <-> H(+) + CoA + geranate in the intracellular. R08097 (EC 2.8.3.-), encoded by BF0025. KEGG R08097.

Genes: BF3204, BF0025